Path2Models BMID000000141480: Glutathione metabolism
Organism: Bordetella pertussis (strain CS)
11 reactions and 16 genes.
The model assigns no subsystems; reactions are grouped by the KEGG pathway of their KEGG reaction, so a group may be only a fragment of its pathway. Arrows are two-way because the pipeline did not curate directions.

reaction | equation | compartment | EC | gene rule | PMID
(5-Glutamyl)-peptide:amino-acid 5-glutamyltransferase | H2O + R-S-Glutathione <-> H(+) + R-S-Cysteinylglycine + L-glutamate | intracellular | 2.3.2.2 | BPTD_0277 or BPTD_2651 or BPTD_3016 or BPTD_3070 | -
R04951 | H2O + R-S-Cysteinylglycine <-> S-alkyl-L-cysteine + glycine | intracellular | 3.4.11.1, 3.4.11.2, 3.4.11.23, 3.4.13.- | BPTD_0866 or BPTD_2378 | -
gamma-L-glutamyl-L-cysteine:glycine ligase (ADP-forming) | H(+) + glutathione + ADP + phosphate <-> glycine + ATP + L-gamma-glutamyl-L-cysteinate(1-) | intracellular | 6.3.2.3 | BPTD_1481 | -
L-cysteinylglycine dipeptidase | H2O + L-cysteinylglycine <-> glycine + L-cysteine zwitterion | intracellular | 3.4.11.1, 3.4.11.2, 3.4.11.23, 3.4.13.-, 3.4.13.18, 3.4.13.3 | BPTD_0866 or BPTD_2378 | -
glutathione gamma-glutamylaminopeptidase | H2O + glutathione <-> L-cysteinylglycine + L-glutamate | intracellular | 2.3.2.2, 3.4.11.4, 3.4.19.13 | BPTD_0277 or BPTD_2651 or BPTD_3016 or BPTD_3070 | -
glutathione:L-amino-acid 5-glutamyltransferase | H(+) + an L-amino acid + glutathione <-> 5-L-glutamyl amino acid + L-cysteinylglycine | intracellular | 2.3.2.2 | BPTD_0277 or BPTD_2651 or BPTD_3016 or BPTD_3070 | -
5-oxo-L-proline amidohydrolase (ATP-hydrolysing) | 2 H2O + ATP + 5-oxo-L-prolinate <-> H(+) + ADP + L-glutamate + phosphate | intracellular | 3.5.2.9 | BPTD_1867 | -
Isocitrate:NADP+ oxidoreductase (decarboxylating) | CO(2) + 2-oxoglutarate + NADPH <-> NADP(+) + isocitrate(3-) | intracellular | 1.1.1.42 | BPTD_2445 | -
glutathione:NADP+ oxidoreductase | H(+) + glutathione disulfide(2-) + NADPH <-> NADP(+) + 2 glutathione | intracellular | 1.6.4.2, 1.8.1.7 | BPTD_2086 | -
glutathione:hydrogen-peroxide oxidoreductase | hydrogen peroxide + 2 glutathione <-> glutathione disulfide(2-) + 2 H2O | intracellular | 1.11.1.9 | BPTD_1291 | -
RX:glutathione R-transferase | hexyl group + R-S-Glutathione <-> glutathione + RX | intracellular | 2.5.1.18 | BPTD_0530 or BPTD_1290 or BPTD_1643 or BPTD_2860 or BPTD_3604 | -

Genes: BPTD_0866, BPTD_2378, BPTD_0277, BPTD_2651, BPTD_3016, BPTD_3070, BPTD_1291, BPTD_2445, BPTD_1481, BPTD_1867, BPTD_0530, BPTD_1290, BPTD_1643, BPTD_2860, BPTD_3604, BPTD_2086